One subsystem of L_lactis_NZ9000 (DriesClose/Validation-PaRMMoSaHN), a genome-scale metabolic model of an organism or community that the file does not name: 7 reactions and 3 genes.

1. 7,8-dihydropteroate:L-glutamate ligase (ADP-forming), EC 6.3.2.12
   ATP + L-Glutamate + Dihydropteroate -> Phosphate + H+ + ADP + Dihydrofolate  (cytosol)
   Genes: KDHFCO_06995

2. Tetrahydrofolate:L-glutamate gamma-ligase (ADP-forming), EC 6.3.2.17
   ATP + L-Glutamate + Tetrahydrofolate -> Phosphate + H+ + ADP + THF-L-glutamate  (cytosol)
   Genes: KDHFCO_06995

3. Formate:tetrahydrofolate ligase (ADP-forming), EC 6.3.4.3
   ATP + Formate + Tetrahydrofolate -> Phosphate + ADP + 10-Formyltetrahydrofolate  (cytosol)
   Genes: KDHFCO_08270

4. 10-Formyltetrahydrofolate:L-glutamate ligase (ADP-forming), EC 6.3.2.12
   ATP + L-Glutamate + 10-Formyltetrahydrofolate -> Phosphate + H+ + ADP + 10-Formyl-THF-L-glutamate  (cytosol)
   Genes: KDHFCO_06995

5. 10-Formyltetrahydrofolyl L-glutamate:L-glutamate gamma-ligase (ADP-forming), EC 6.3.2.17
   ATP + L-Glutamate + 10-Formyl-THF-L-glutamate -> Phosphate + H+ + ADP + 10-Formyl-THF-polyglutamate  (cytosol)
   Genes: KDHFCO_06995

6. 5,10-Methylenetetrahydrofolate:glycine hydroxymethyltransferase, EC 2.1.2.1
   H2O + Glycine + 5-10-Methylenetetrahydrofolate <-> L-Serine + Tetrahydrofolate  (cytosol)
   Genes: KDHFCO_02995

7. 5,10-methylenetetrahydromethanopterin:glycine hydroxymethyltransferase, EC 2.1.2.1
   L-Serine + H4MPT -> H2O + Glycine + 5,10-Methylenetetrahydromethanopterin  (cytosol)
   Genes: KDHFCO_02995 Closed in the default model.

Subsystem: folate polyglutamylation